Transport, Inner Membrane in Methylobacterium radiotolerans JCM 2831 (part 2 of 2)
Subsystem of EMBL GEMs Methylobacterium radiotolerans JCM 2831, a genome-scale metabolic model of Methylobacterium radiotolerans JCM 2831. It holds 159 reactions and 120 genes.
The model file names no subsystems; reactions are grouped by the subsystem or pathway that their identifiers have in BiGG, VMH, KEGG or MetaCyc, so a group may be only a fragment of its pathway.

87. Nitrate transport in via proton symport (periplasm)
   H+ [periplasm] + Nitrate [periplasm] → H+ [cytosol] + Nitrate [cytosol]
   Genes: MRAD2831_RS44850

88. Oxaloacetate transport via proton symport 2 H  periplasm
   2 H+ [periplasm] + Oxaloacetate [periplasm] → 2 H+ [cytosol] + Oxaloacetate [cytosol]
   Genes: MRAD2831_RS33815 or MRAD2831_RS47300

89. Orotate transport via proton symport (2 H) (periplasm)
   2 H+ [periplasm] + Orotate [periplasm] → 2 H+ [cytosol] + Orotate [cytosol]
   Genes: MRAD2831_RS33815

90. Phosphatidate transport via ABC system (n-C12:0, periplasm)
   ATP [cytosol] + H2O [cytosol] + 1,2-didodecanoyl-sn-glycerol 3-phosphate [cytosol] → ADP [cytosol] + H+ [cytosol] + Phosphate [cytosol] + 1,2-didodecanoyl-sn-glycerol 3-phosphate [periplasm]
   Genes: MRAD2831_RS38440 or MRAD2831_RS59595

91. Phosphatidate transport via ABC system (n-C14:0, periplasm)
   ATP [cytosol] + H2O [cytosol] + 1,2-ditetradecanoyl-sn-glycerol 3-phosphate [cytosol] → ADP [cytosol] + H+ [cytosol] + Phosphate [cytosol] + 1,2-ditetradecanoyl-sn-glycerol 3-phosphate [periplasm]
   Genes: MRAD2831_RS38440 or MRAD2831_RS59595

92. Phosphatidate transport via ABC system (n-C14:1, periplasm)
   ATP [cytosol] + H2O [cytosol] + 1,2-ditetradec-7-enoyl-sn-glycerol 3-phosphate [cytosol] → ADP [cytosol] + H+ [cytosol] + Phosphate [cytosol] + 1,2-ditetradec-7-enoyl-sn-glycerol 3-phosphate [periplasm]
   Genes: MRAD2831_RS38440 or MRAD2831_RS59595

93. Phosphatidate transport via ABC system (n-C16:0, periplasm)
   ATP [cytosol] + H2O [cytosol] + 1,2-dihexadecanoyl-sn-glycerol 3-phosphate [cytosol] → ADP [cytosol] + H+ [cytosol] + Phosphate [cytosol] + 1,2-dihexadecanoyl-sn-glycerol 3-phosphate [periplasm]
   Genes: MRAD2831_RS38440 or MRAD2831_RS59595

94. Phosphatidate transport via ABC system (n-C16:1, periplasm)
   ATP [cytosol] + H2O [cytosol] + 1,2-dihexadec-9-enoyl-sn-glycerol 3-phosphate [cytosol] → ADP [cytosol] + H+ [cytosol] + Phosphate [cytosol] + 1,2-dihexadec-9-enoyl-sn-glycerol 3-phosphate [periplasm]
   Genes: MRAD2831_RS38440 or MRAD2831_RS59595

95. Phosphatidate transport via ABC system (n-C18:0, periplasm)
   ATP [cytosol] + H2O [cytosol] + 1,2-dioctadecanoyl-sn-glycerol 3-phosphate [cytosol] → ADP [cytosol] + H+ [cytosol] + Phosphate [cytosol] + 1,2-dioctadecanoyl-sn-glycerol 3-phosphate [periplasm]
   Genes: MRAD2831_RS38440 or MRAD2831_RS59595

96. Phosphatidate transport via ABC system (n-C18:1, periplasm)
   ATP [cytosol] + H2O [cytosol] + 1,2-dioctadec-11-enoyl-sn-glycerol 3-phosphate [cytosol] → ADP [cytosol] + H+ [cytosol] + Phosphate [cytosol] + 1,2-dioctadec-11-enoyl-sn-glycerol 3-phosphate [periplasm]
   Genes: MRAD2831_RS38440 or MRAD2831_RS59595

97. Phenylacetic acid transport via sodium symport MSF
   Sodium [periplasm] + Phenylacetic acid [periplasm] ⇌ Sodium [cytosol] + Phenylacetic acid [cytosol]
   Genes: MRAD2831_RS59630

98. Phosphatidylethanolamine transport via ABC system (n-C12:0, periplasm)
   ATP [cytosol] + H2O [cytosol] + Phosphatidylethanolamine (didodecanoyl, n-C12:0) [cytosol] → ADP [cytosol] + H+ [cytosol] + Phosphate [cytosol] + Phosphatidylethanolamine (didodecanoyl, n-C12:0) [periplasm]
   Genes: MRAD2831_RS38440 or MRAD2831_RS59595

99. Phosphatidylethanolamine transport via ABC system (n-C14:0, periplasm)
   ATP [cytosol] + H2O [cytosol] + Phosphatidylethanolamine (ditetradecanoyl, n-C14:0) [cytosol] → ADP [cytosol] + H+ [cytosol] + Phosphate [cytosol] + Phosphatidylethanolamine (ditetradecanoyl, n-C14:0) [periplasm]
   Genes: MRAD2831_RS38440 or MRAD2831_RS59595

100. Phosphatidylethanolamine transport via ABC system (n-C14:1, periplasm)
   ATP [cytosol] + H2O [cytosol] + Phosphatidylethanolamine (ditetradec-7-enoyl, n-C14:1) [cytosol] → ADP [cytosol] + H+ [cytosol] + Phosphate [cytosol] + Phosphatidylethanolamine (ditetradec-7-enoyl, n-C14:1) [periplasm]
   Genes: MRAD2831_RS38440 or MRAD2831_RS59595

101. Phosphatidylethanolamine transport via ABC system (n-C16:0, periplasm)
   ATP [cytosol] + H2O [cytosol] + Phosphatidylethanolamine (dihexadecanoyl, n-C16:0) [cytosol] → ADP [cytosol] + H+ [cytosol] + Phosphate [cytosol] + Phosphatidylethanolamine (dihexadecanoyl, n-C16:0) [periplasm]
   Genes: MRAD2831_RS38440 or MRAD2831_RS59595

102. Phosphatidylethanolamine transport via ABC system (n-C16:1, periplasm)
   ATP [cytosol] + H2O [cytosol] + Phosphatidylethanolamine (dihexadec-9enoyl, n-C16:1) [cytosol] → ADP [cytosol] + H+ [cytosol] + Phosphate [cytosol] + Phosphatidylethanolamine (dihexadec-9enoyl, n-C16:1) [periplasm]
   Genes: MRAD2831_RS38440 or MRAD2831_RS59595

103. Phosphatidylethanolamine transport via ABC system (n-C18:0, periplasm)
   ATP [cytosol] + H2O [cytosol] + Phosphatidylethanolamine (dioctadecanoyl, n-C18:0) [cytosol] → ADP [cytosol] + H+ [cytosol] + Phosphate [cytosol] + Phosphatidylethanolamine (dioctadecanoyl, n-C18:0) [periplasm]
   Genes: MRAD2831_RS38440 or MRAD2831_RS59595

104. Phosphatidylethanolamine transport via ABC system (n-C18:1, periplasm)
   ATP [cytosol] + H2O [cytosol] + Phosphatidylethanolamine (dioctadec-11-enoyl, n-C18:1) [cytosol] → ADP [cytosol] + H+ [cytosol] + Phosphate [cytosol] + Phosphatidylethanolamine (dioctadec-11-enoyl, n-C18:1) [periplasm]
   Genes: MRAD2831_RS38440 or MRAD2831_RS59595

105. Phosphatidylglycerol transport via ABC system (n-C12:0, periplasm)
   ATP [cytosol] + H2O [cytosol] + Phosphatidylglycerol (didodecanoyl, n-C12:0) [cytosol] → ADP [cytosol] + H+ [cytosol] + Phosphate [cytosol] + Phosphatidylglycerol (didodecanoyl, n-C12:0) [periplasm]
   Genes: MRAD2831_RS38440 or MRAD2831_RS59595

106. Phosphatidylglycerol transport via ABC system (n-C14:0, periplasm)
   ATP [cytosol] + H2O [cytosol] + Phosphatidylglycerol (ditetradecanoyl, n-C14:0) [cytosol] → ADP [cytosol] + H+ [cytosol] + Phosphate [cytosol] + Phosphatidylglycerol (ditetradecanoyl, n-C14:0) [periplasm]
   Genes: MRAD2831_RS38440 or MRAD2831_RS59595

107. Phosphatidylglycerol transport via ABC system (n-C14:1, periplasm)
   ATP [cytosol] + H2O [cytosol] + Phosphatidylglycerol (ditetradec-7-enoyl, n-C14:1) [cytosol] → ADP [cytosol] + H+ [cytosol] + Phosphate [cytosol] + Phosphatidylglycerol (ditetradec-7-enoyl, n-C14:1) [periplasm]
   Genes: MRAD2831_RS38440 or MRAD2831_RS59595

108. Phosphatidylglycerol transport via ABC system (n-C16:0, periplasm)
   ATP [cytosol] + H2O [cytosol] + Phosphatidylglycerol (dihexadecanoyl, n-C16:0) [cytosol] → ADP [cytosol] + H+ [cytosol] + Phosphate [cytosol] + Phosphatidylglycerol (dihexadecanoyl, n-C16:0) [periplasm]
   Genes: MRAD2831_RS38440 or MRAD2831_RS59595

109. Phosphatidylglycerol transport via ABC system (n-C16:1, periplasm)
   ATP [cytosol] + H2O [cytosol] + Phosphatidylglycerol (dihexadec-9-enoyl, n-C16:1) [cytosol] → ADP [cytosol] + H+ [cytosol] + Phosphate [cytosol] + Phosphatidylglycerol (dihexadec-9-enoyl, n-C16:1) [periplasm]
   Genes: MRAD2831_RS38440 or MRAD2831_RS59595

110. Phosphatidylglycerol transport via ABC system (n-C18:0, periplasm)
   ATP [cytosol] + H2O [cytosol] + Phosphatidylglycerol (dioctadecanoyl, n-C18:0) [cytosol] → ADP [cytosol] + H+ [cytosol] + Phosphate [cytosol] + Phosphatidylglycerol (dioctadecanoyl, n-C18:0) [periplasm]
   Genes: MRAD2831_RS38440 or MRAD2831_RS59595

111. Phosphatidylglycerol transport via ABC system (n-C18:1, periplasm)
   ATP [cytosol] + H2O [cytosol] + Phosphatidylglycerol (dioctadec-11-enoyl, n-C18:1) [cytosol] → ADP [cytosol] + H+ [cytosol] + Phosphate [cytosol] + Phosphatidylglycerol (dioctadec-11-enoyl, n-C18:1) [periplasm]
   Genes: MRAD2831_RS38440 or MRAD2831_RS59595

112. Phosphatidylglycerophosphate transport via ABC system (n-C12:0, periplasm)
   ATP [cytosol] + H2O [cytosol] + Phosphatidylglycerophosphate (didodecanoyl, n-C12:0) [cytosol] → ADP [cytosol] + H+ [cytosol] + Phosphate [cytosol] + Phosphatidylglycerophosphate (didodecanoyl, n-C12:0) [periplasm]
   Genes: MRAD2831_RS38440 or MRAD2831_RS59595

113. Phosphatidylglycerophosphate transport via ABC system (n-C14:0, periplasm)
   ATP [cytosol] + H2O [cytosol] + Phosphatidylglycerophosphate (ditetradecanoyl, n-C14:0) [cytosol] → ADP [cytosol] + H+ [cytosol] + Phosphate [cytosol] + Phosphatidylglycerophosphate (ditetradecanoyl, n-C14:0) [periplasm]
   Genes: MRAD2831_RS38440 or MRAD2831_RS59595

114. Phosphatidylglycerophosphate transport via ABC system (n-C14:1, periplasm)
   ATP [cytosol] + H2O [cytosol] + Phosphatidylglycerophosphate (ditetradec-7-enoyl, n-C14:1) [cytosol] → ADP [cytosol] + H+ [cytosol] + Phosphate [cytosol] + Phosphatidylglycerophosphate (ditetradec-7-enoyl, n-C14:1) [periplasm]
   Genes: MRAD2831_RS38440 or MRAD2831_RS59595

115. Phosphatidylglycerophosphate transport via ABC system (n-C16:0, periplasm)
   ATP [cytosol] + H2O [cytosol] + Phosphatidylglycerophosphate (dihexadecanoyl, n-C16:0) [cytosol] → ADP [cytosol] + H+ [cytosol] + Phosphate [cytosol] + Phosphatidylglycerophosphate (dihexadecanoyl, n-C16:0) [periplasm]
   Genes: MRAD2831_RS38440 or MRAD2831_RS59595

116. Phosphatidylglycerophosphate transport via ABC system (n-C16:1, periplasm)
   ATP [cytosol] + H2O [cytosol] + Phosphatidylglycerophosphate (dihexadec-9-enoyl, n-C16:1) [cytosol] → ADP [cytosol] + H+ [cytosol] + Phosphate [cytosol] + Phosphatidylglycerophosphate (dihexadec-9-enoyl, n-C16:1) [periplasm]
   Genes: MRAD2831_RS38440 or MRAD2831_RS59595

117. Phosphatidylglycerophosphate transport via ABC system (n-C18:0, periplasm)
   ATP [cytosol] + H2O [cytosol] + Phosphatidylglycerophosphate (dioctadecanoyl, n-C18:0) [cytosol] → ADP [cytosol] + H+ [cytosol] + Phosphate [cytosol] + Phosphatidylglycerophosphate (dioctadecanoyl, n-C18:0) [periplasm]
   Genes: MRAD2831_RS38440 or MRAD2831_RS59595

118. Phosphatidylglycerophosphate transport via ABC system (n-C18:1, periplasm)
   ATP [cytosol] + H2O [cytosol] + Phosphatidylglycerophosphate (dioctadec-11-enoyl, n-C18:1) [cytosol] → ADP [cytosol] + H+ [cytosol] + Phosphate [cytosol] + Phosphatidylglycerophosphate (dioctadec-11-enoyl, n-C18:1) [periplasm]
   Genes: MRAD2831_RS38440 or MRAD2831_RS59595

119. Inorganic diphosphatase (one proton translocation) (periplasm), EC 3.6.1.1
   H2O [cytosol] + Diphosphate [cytosol] → 2 Phosphate [cytosol] + H+ [periplasm]
   Genes: MRAD2831_RS51705

120. Na+/Propionate symporter (periplasm)
   Sodium [periplasm] + Propionate (n-C3:0) [periplasm] → Sodium [cytosol] + Propionate (n-C3:0) [cytosol]

121. L-Prolinylglycine (Pro-Gly) transport via ABC system (periplasm)
   ATP [cytosol] + H2O [cytosol] + L-Prolinylglycine [periplasm] → ADP [cytosol] + H+ [cytosol] + Phosphate [cytosol] + L-Prolinylglycine [cytosol]
   Genes: (MRAD2831_RS35280 and MRAD2831_RS48270 and MRAD2831_RS53605 and MRAD2831_RS53615 and MRAD2831_RS57105) or (MRAD2831_RS48270 and MRAD2831_RS53605 and MRAD2831_RS53615 and MRAD2831_RS55535 and MRAD2831_RS57105) or (MRAD2831_RS48270 and MRAD2831_RS53615 and MRAD2831_RS54190 and MRAD2831_RS57110 and WP_085985363.1)

122. L-proline reversible transport via proton symport (periplasm)
   H+ [periplasm] + L-Proline [periplasm] ⇌ H+ [cytosol] + L-Proline [cytosol]
   Genes: WP_012329600.1

123. Putrescine transport via ABC system (periplasm), EC 3.6.3.31
   ATP [cytosol] + H2O [cytosol] + Putrescine [periplasm] → ADP [cytosol] + H+ [cytosol] + Phosphate [cytosol] + Putrescine [cytosol]
   Genes: MRAD2831_RS48005 or (MRAD2831_RS36225 and MRAD2831_RS46220 and MRAD2831_RS46225 and MRAD2831_RS48005) or (MRAD2831_RS38160 and MRAD2831_RS38165 and MRAD2831_RS48005 and MRAD2831_RS51550) or (MRAD2831_RS46220 and MRAD2831_RS46225 and MRAD2831_RS48005 and WP_041372509.1) or (MRAD2831_RS46220 and MRAD2831_RS46225 and WP_041372343.1 and WP_041372509.1)

124. Salmochelin S4 transport via ABC system periplasm
   ATP [cytosol] + H2O [cytosol] + Salmochelin-S4 [cytosol] → ADP [cytosol] + H+ [cytosol] + Phosphate [cytosol] + Salmochelin-S4 [periplasm]
   Genes: MRAD2831_RS62140

125. Shikimate transport in via proton symport (periplasm)
   H+ [periplasm] + Shikimate [periplasm] → H+ [cytosol] + Shikimate [cytosol]
   Genes: MRAD2831_RS61270

126. Sulfite transport via ABC system (periplasm)
   ATP [cytosol] + H2O [cytosol] + Sulfite [periplasm] → ADP [cytosol] + H+ [cytosol] + Phosphate [cytosol] + Sulfite [cytosol]
   Genes: MRAD2831_RS37460 and cysT and cysW and WP_076727691.1

127. Sulfoacetate transport via ABC system (periplasm)
   ATP [cytosol] + H2O [cytosol] + Sulfoacetate [periplasm] → ADP [cytosol] + H+ [cytosol] + Phosphate [cytosol] + Sulfoacetate [cytosol]
   Genes: (MRAD2831_RS37725 and ssuC and WP_085985336.1) or (MRAD2831_RS38590 and ssuC and WP_085985336.1) or (ssuC and MRAD2831_RS52140 and WP_085985336.1) or (ssuC and MRAD2831_RS55945 and WP_085985336.1)

128. D-tartrate transport via proton symport (3 H) (periplasm)
   3 H+ [periplasm] + D-tartrate [periplasm] → 3 H+ [cytosol] + D-tartrate [cytosol]

129. Taurine transport via ABC system (periplasm), EC 3.6.3.36
   ATP [cytosol] + H2O [cytosol] + Taurine [periplasm] → ADP [cytosol] + H+ [cytosol] + Phosphate [cytosol] + Taurine [cytosol]
   Genes: (MRAD2831_RS38595 and ssuC and WP_085985336.1) or (MRAD2831_RS40710 and MRAD2831_RS40715 and tauA) or (MRAD2831_RS40710 and MRAD2831_RS40715 and MRAD2831_RS62315) or (MRAD2831_RS40710 and MRAD2831_RS57480 and MRAD2831_RS62315) or (MRAD2831_RS40710 and MRAD2831_RS62315 and WP_012329871.1)

130. L-tyrosine reversible transport via proton symport (periplasm)
   H+ [periplasm] + L-Tyrosine [periplasm] ⇌ H+ [cytosol] + L-Tyrosine [cytosol]
   Genes: yddG or MRAD2831_RS61990

131. UHBZ1t LPAREN pp RPAREN
   H+ [periplasm] + 4-Hydroxybenzoate [periplasm] ⇌ 4-Hydroxybenzoate [cytosol] + H+ [cytosol]
   Genes: WP_012318544.1

132. Urea transport via facilitate diffusion (periplasm)
   Urea [periplasm] ⇌ Urea [cytosol]

133. L-valine transport via ABC system (periplasm)
   ATP [cytosol] + H2O [cytosol] + L-Valine [periplasm] → ADP [cytosol] + H+ [cytosol] + Phosphate [cytosol] + L-Valine [cytosol]
   Genes: (MRAD2831_RS33470 and MRAD2831_RS33480 and MRAD2831_RS60780 and MRAD2831_RS60790 and MRAD2831_RS61655) or (MRAD2831_RS43110 and livM and MRAD2831_RS43120 and MRAD2831_RS43125 and MRAD2831_RS60770) or (MRAD2831_RS43110 and livM and MRAD2831_RS43120 and MRAD2831_RS43135 and WP_081437736.1) or (MRAD2831_RS43110 and livM and MRAD2831_RS43120 and MRAD2831_RS50655 and WP_081437736.1)

134. L-arabinose transport via proton symport (periplasm)
   L-Arabinose [periplasm] + H+ [periplasm] ⇌ L-Arabinose [cytosol] + H+ [cytosol]

135. L-arabinose transport via proton antiport (periplasm)
   L-Arabinose [cytosol] + H+ [periplasm] → H+ [cytosol] + L-Arabinose [periplasm]
   Genes: MRAD2831_RS32405

136. Citrate transport out via proton antiport (periplasm)
   Citrate [cytosol] + H+ [periplasm] → H+ [cytosol] + Citrate [periplasm]

137. CITt kt
   Citrate [periplasm] + H+ [periplasm] → Citrate [cytosol] + H+ [cytosol]
   Genes: MRAD2831_RS35335

138. D-carnitine outward transport (H+ antiport)
   D-Carnitine [periplasm] + H+ [periplasm] ⇌ D-Carnitine [cytosol] + H+ [cytosol]
   Genes: WP_012329600.1

139. L-carnitine/D-carnitine antiporter (periplasm)
   D-Carnitine [cytosol] + L-Carnitine [periplasm] → L-Carnitine [cytosol] + D-Carnitine [periplasm]

140. Chromate transport via ABC system (periplasm)
   ATP [cytosol] + H2O [cytosol] + Chromate [periplasm] → ADP [cytosol] + H+ [cytosol] + Phosphate [cytosol] + Chromate [cytosol]
   Genes: MRAD2831_RS37460 and cysT and cysW and WP_076727691.1

141. Chromate transport out via proton antiport (cytoplasm to periplasm)
   H+ [periplasm] + Chromate [cytosol] → H+ [cytosol] + Chromate [periplasm]
   Genes: chrA

142. L-cysteine uptake via ABC system (periplasm), EC 3.6.3.21
   ATP [cytosol] + H2O [cytosol] + L-Cysteine [periplasm] → ADP [cytosol] + L-Cysteine [cytosol] + H+ [cytosol] + Phosphate [cytosol]
   Genes: MRAD2831_RS33770 and MRAD2831_RS56340 and WP_024830092.1

143. L-cysteine export via facilitated transport
   L-Cysteine [cytosol] → L-Cysteine [periplasm]
   Genes: MRAD2831_RS42160

144. Glutathione export via ABC system (cytoplasm to periplasm)
   ATP [cytosol] + Reduced glutathione [cytosol] + H2O [cytosol] → ADP [cytosol] + H+ [cytosol] + Phosphate [cytosol] + Reduced glutathione [periplasm]
   Genes: MRAD2831_RS56105

145. Reduced glutathione via ABC system (periplasm)
   ATP [cytosol] + H2O [cytosol] + Reduced glutathione [periplasm] → ADP [cytosol] + Reduced glutathione [cytosol] + H+ [cytosol] + Phosphate [cytosol]
   Genes: gsiD and gsiC and WP_012320187.1 and MRAD2831_RS48075

146. Indole transport via proton symport, irreversible (periplasm)
   H+ [cytosol] + Indole [cytosol] → H+ [periplasm] + Indole [periplasm]
   Genes: WP_043074603.1 or (MRAD2831_RS44090 and WP_043074603.1) or (MRAD2831_RS54165 and WP_043074603.1) or (MRAD2831_RS54165 and WP_043074603.1 and MRAD2831_RS58810)

147. Indole transport via proton symport, reversible (periplasm)
   H+ [periplasm] + Indole [periplasm] ⇌ H+ [cytosol] + Indole [cytosol]

148. Lactose transport via proton aniport (periplasm)
   Lactose [cytosol] + H+ [periplasm] → H+ [cytosol] + Lactose [periplasm]
   Genes: MRAD2831_RS32405

149. Lactose transport via proton symport (periplasm)
   H+ [periplasm] + Lactose [periplasm] ⇌ H+ [cytosol] + Lactose [cytosol]

150. L-lysine transport via ABC system (periplasm), EC 3.6.3.21
   ATP [cytosol] + H2O [cytosol] + L-Lysine [periplasm] → ADP [cytosol] + H+ [cytosol] + L-Lysine [cytosol] + Phosphate [cytosol]
   Genes: MRAD2831_RS48385 and MRAD2831_RS60655

151. L-lysine transport out via proton antiport (cytoplasm to periplasm)
   L-Lysine [cytosol] + H+ [periplasm] → H+ [cytosol] + L-Lysine [periplasm]
   Genes: MRAD2831_RS63585

152. Melibiose transport in via symport (periplasm)
   H+ [periplasm] + Melibiose [periplasm] → H+ [cytosol] + Melibiose [cytosol]

153. Melibiose transport in via antiport (periplasm)
   Melibiose [cytosol] + H+ [periplasm] → H+ [cytosol] + Melibiose [periplasm]
   Genes: MRAD2831_RS32405

154. Spermidine transport via ABC system (periplasm), EC 3.6.3.31
   ATP [cytosol] + H2O [cytosol] + Spermidine [periplasm] → ADP [cytosol] + H+ [cytosol] + Phosphate [cytosol] + Spermidine [cytosol]
   Genes: MRAD2831_RS38160 and MRAD2831_RS38165 and MRAD2831_RS48005 and MRAD2831_RS51550

155. Spermidine transport out via proton antiport (periplasm)
   Spermidine [cytosol] + H+ [periplasm] → H+ [cytosol] + Spermidine [periplasm]

156. Succinate transport via proton symport (2 H) (periplasm)
   2 H+ [periplasm] + Succinate [periplasm] → 2 H+ [cytosol] + Succinate [cytosol]
   Genes: MRAD2831_RS33815

157. Succinate transport out via proton antiport (periplasm)
   Succinate [cytosol] + H+ [periplasm] → H+ [cytosol] + Succinate [periplasm]

158. L-threonine transport via ABC system (periplasm)
   ATP [cytosol] + H2O [cytosol] + L-Threonine [periplasm] → ADP [cytosol] + H+ [cytosol] + Phosphate [cytosol] + L-Threonine [cytosol]
   Genes: (MRAD2831_RS43110 and livM and MRAD2831_RS43120 and MRAD2831_RS43125 and MRAD2831_RS60770) or (MRAD2831_RS43110 and livM and MRAD2831_RS43120 and MRAD2831_RS43135 and WP_081437736.1) or (MRAD2831_RS43110 and livM and MRAD2831_RS43120 and MRAD2831_RS50655 and WP_081437736.1)

159. L-threonine efflux transport via proton antiport (periplasm)
   L-Threonine [cytosol] + H+ [periplasm] → H+ [cytosol] + L-Threonine [periplasm]
   Genes: MRAD2831_RS47300